One subsystem of Gut microbiome atlas model msp_0521, a genome-scale metabolic model of [Ruminococcaceae] bacterium CIM:MAG 1403 (metagenomic species pangenome msp_0521): 19 reactions.
The model file names no subsystems; reactions are grouped by the subsystem or pathway that their identifiers have in BiGG, VMH, KEGG or MetaCyc, so a group may be only a fragment of its pathway.

1. beta-D-Glucoside glucohydrolase, EC 3.2.1.21
   H2O + CELB -> 2 beta-D-Glucose  (cytosol)

2. 1,4-beta-D-Glucan glucohydrolase, EC 3.2.1.74, 3.2.1.21
   H2O + CELB -> 2 D-Glucose  (cytosol)

3. Cellobiose:orthophosphate alpha-D-glucosyltransferase, EC 2.4.1.20
   Phosphate + H+ + CELB <-> D-Glucose + Glucose-1-phosphate  (cytosol)

4. Amylomaltase (maltotriose), EC 2.4.1.25
   Maltose + Amylotriose <-> D-Glucose + Maltotetraose  (cytosol)

5. Amylomaltase (maltotetraose), EC 2.4.1.25
   Maltose + Maltotetraose <-> D-Glucose + Maltopentaose  (cytosol)

6. Amylomaltase (maltopentaose), EC 2.4.1.25
   Maltose + Maltopentaose <-> D-Glucose + Maltohexaose  (cytosol)

7. ATP:alpha-D-glucose-1-phosphate adenyltransferase, EC 2.7.7.27
   ATP + Glucose-1-phosphate <-> PPi + ADPglucose  (cytosol)

8. CTP:D-glucose-1-phosphate cytidylyltransferase, EC 2.7.7.33
   CTP + Glucose-1-phosphate <-> PPi + CDP-glucose  (cytosol)

9. 1,4-alpha-D-Glucan:orthophosphate alpha-D-glucosyltransferase, EC 2.4.1.1
   Phosphate + H+ + Starch <-> Glucose-1-phosphate + Amylose  (cytosol)

10. UDPglucuronate 4-epimerase, EC 5.1.3.6
   UDPglucuronate <-> UDPgalacturonate  (cytosol)

11. beta-D-Glucose 1-phosphate 1,6-phosphomutase, EC 5.4.2.6
   beta-D-Glucose 1-phosphate <-> beta-D-Glucose 6-phosphate  (cytosol)

12. Protein-N(pai)-phosphohistidine:sugar N(pai)-phosphotransferase, EC 2.7.1.69
   H+ + Sucrose + Protein N-pros-phosphohistidine -> 6-Phosphosucrose + Protein histidine  (cytosol)

13. Cyclomaltodextrin dextrin-hydrolase (decyclizing), EC 3.2.1.54
   H2O + Cyclomaltodextrin -> Maltodextrin  (cytosol)

14. D-Glucoside glucohydrolase, EC 3.2.1.21
   H2O + D-Glucoside -> D-Glucose + ROH  (cytosol)

15. 1,4-alpha-D-Glucan maltohydrolase, EC 3.2.1.2
   Starch -> 4 D-Glucose + Maltose  (cytosol)

16. alpha-D-Glucoside glucohydrolase, EC 3.2.1.20
   H2O + Maltose -> 2 D-Glucose  (cytosol)

17. Maltose alpha-D-glucosylmutase, EC 5.4.99.16
   Maltose <-> TRHL  (cytosol)

18. rxn11965, EC 2.7.1.69
   H+ + TRHL + Protein N-pros-phosphohistidine -> Trehalose 6-phosphate + Protein histidine  (cytosol)

19. Protein-N(pai)-phosphohistidine:sugar N(pai)-phosphotransferase, EC 2.7.1.69
   H+ + Maltose + Protein N-pros-phosphohistidine -> maltose-6-phosphate + Protein histidine  (cytosol)

Subsystem: Starch and sucrose metabolism